One subsystem of 1263072.0 (lanl/friendlyNets), a genome-scale metabolic model of Dialister invisus CAG:218: 15 reactions and 9 genes.
The model file names no subsystems; reactions are grouped by the subsystem or pathway that their identifiers have in BiGG, VMH, KEGG or MetaCyc, so a group may be only a fragment of its pathway.

reaction | equation | compartment | EC | gene rule | PMID
2-amino-4-hydroxy-6-(D-erythro-1,2,3-trihydroxypropyl)-7,8-dihydropteridine glycolaldehyde-lyase | Dihydroneopterin <=> Glycolaldehyde + 6-hydroxymethyl dihydropterin | cytosol | 4.1.2.25 | CCZ55180.1 | -
ATP:2-amino-4-hydroxy-6-hydroxymethyl-7,8-dihydropteridine 6'-pyrophosphotransferase | ATP + 6-hydroxymethyl dihydropterin => AMP + H+ + 2-Amino-4-hydroxy-6-hydroxymethyl-7-8-dihydropteridinediphosphate | cytosol | 2.7.6.3 | CCZ55179.1 | -
2-amino-4-hydroxy-6-hydroxymethyl-7,8-dihydropteridine-diphosphate:4-aminobenzoate 2-amino-4-hydroxydihydropteridine-6-methenyltransferase | ABEE + 2-Amino-4-hydroxy-6-hydroxymethyl-7-8-dihydropteridinediphosphate => PPi + H+ + Dihydropteroate | cytosol | 2.5.1.15 | CCZ55179.1 or CCZ55181.1 | -
2-amino-4-hydroxy-6-hydroxymethyl-7,8-dihydropteridine:4-aminobenzoate 2-amino-4-hydroxydihydropteridine-6-methenyltransferase | ABEE + 6-hydroxymethyl dihydropterin <=> H2O + Dihydropteroate | cytosol | 2.5.1.15 | CCZ55179.1 or CCZ55181.1 | -
7,8-dihydropteroate:L-glutamate ligase (ADP-forming) | ATP + L-Glutamate + Dihydropteroate => ADP + Phosphate + H+ + Dihydrofolate | cytosol | 6.3.2.12, 6.3.2.17 | CCZ54727.1 and CCZ54727.1 | -
5,6,7,8-tetrahydrobiopterin:NAD+ oxidoreductase | Dihydrobiopterin + NADH + H+ <=> Tetrahydrobiopterin + NAD | cytosol | 1.5.1.34, 1.6.99.7 | CCZ53603.1 | -
5,6,7,8-tetrahydrobiopterin:NADP+ oxidoreductase | NADPH + H+ + Dihydrobiopterin <=> NADP + Tetrahydrobiopterin | cytosol | 1.5.1.34 | CCZ53603.1 | -
GTP 8,9-hydrolase | H2O + GTP => Formamidopyrimidine nucleoside triphosphate | cytosol | 3.5.4.16 | CCZ55347.1 | -
formamidopyrimidine nucleoside triphosphate amidohydrolase | Formamidopyrimidine nucleoside triphosphate + H2O <=> 2,5-Diaminopyrimidine nucleoside triphosphate + Formate + H+ | cytosol | 3.5.4.16 | CCZ55347.1 | -
2,5-Diaminopyrimidine nucleoside triphosphate mutase | 2,5-Diaminopyrimidine nucleoside triphosphate <=> 2,5-Diamino-6-(5'-triphosphoryl-3',4'-trihydroxy-2'-oxopentyl)- amino-4-oxopyrimidine | cytosol | 3.5.4.16 | CCZ55347.1 | -
2-Amino-4-hydroxy-6-(erythro-1,2,3-trihydroxypropyl) dihydropteridine triphosphate hydrolase | 2,5-Diamino-6-(5'-triphosphoryl-3',4'-trihydroxy-2'-oxopentyl)- amino-4-oxopyrimidine => 7,8-Dihydroneopterin 3'-triphosphate + H2O | cytosol | 3.5.4.16 | CCZ54886.1 or CCZ55347.1 | -
7-aminomethyl-7-carbaguanine:NADP+ oxidoreductase | Base Q + 2 NADP <=> 7-Cyano-7-deazaguanine + 2 NADPH + 3 H+ | cytosol | 1.7.1.13 | CCZ54628.1 | -
chorismate:L-glutamine aminotransferase | L-Glutamine + Chorismate => L-Glutamate + ADC | cytosol | 2.6.1.85 | - | -
Tetrahydrofolate:L-glutamate gamma-ligase (ADP-forming) | ATP + L-Glutamate + Tetrahydrofolate => THF-L-glutamate + ADP + Phosphate + H+ | cytosol | 6.3.2.17 | CCZ54727.1 | -
4-amino-4-deoxychorismate pyruvate-lyase | ADC => Pyruvate + H+ + ABEE | cytosol | 4.1.3.38 | CCZ54292.1 | -

Subsystem: Folate biosynthesis